Listeria_grayi_DSM_20601 (opencobra/cobratoolbox): Glycolysis/gluconeogenesis
Organism: Listeria grayi DSM 20601
32 reactions and 36 genes.

1. 6-phospho-beta-glucosidase, EC 3.2.1.86
   H2O + Salicin 6-phosphate => 2-(Hydroxymethyl)phenol + D-Glucose 6-phosphate  (cytosol)
   Genes: (525367.9.peg.1165 and 525367.9.peg.1169) or 525367.9.peg.1177 or 525367.9.peg.1208 or 525367.9.peg.1909 or 525367.9.peg.1956 or 525367.9.peg.481 or 525367.9.peg.636 or 525367.9.peg.641

2. alpha-D-Glucose 6-phosphate ketol-isomerase, EC 5.1.3.15, 5.3.1.9
   D-Glucose 6-phosphate <=> beta-D-glucose 6-phosphate  (cytosol)
   Genes: 525367.9.peg.2383

3. beta-D-Glucose 6-phosphate ketol-isomerase, EC 5.3.1.9
   beta-D-glucose 6-phosphate <=> D-Fructose 6-phosphate  (cytosol)
   Genes: 525367.9.peg.2383

4. phosphofructokinase, EC 2.7.1.11
   ATP + D-Fructose 6-phosphate => H+ + ADP + D-Fructose 1,6-bisphosphate  (cytosol)
   Genes: 525367.9.peg.315

5. fructose-bisphosphate aldolase, EC 4.1.2.13
   D-Fructose 1,6-bisphosphate <=> Dihydroxyacetone phosphate + Glyceraldehyde 3-phosphate  (cytosol)
   Genes: 525367.9.peg.2161

6. triose-phosphate isomerase, EC 5.3.1.1
   Dihydroxyacetone phosphate <=> Glyceraldehyde 3-phosphate  (cytosol)
   Genes: 525367.9.peg.2300

7. glyceraldehyde-3-phosphate dehydrogenase, EC 1.2.1.12, 1.2.1.59
   phosphate + NAD+ + Glyceraldehyde 3-phosphate <=> H+ + NADH + 3-Phospho-D-glyceroyl phosphate  (cytosol)
   Genes: 525367.9.peg.1157 or 525367.9.peg.2298

8. phosphoglycerate kinase, EC 2.7.2.3
   ATP + 3-Phospho-D-glycerate <=> ADP + 3-Phospho-D-glyceroyl phosphate  (cytosol)
   Genes: 525367.9.peg.2299

9. fructose-bisphosphatase, EC 3.1.3.11
   H2O + D-Fructose 1,6-bisphosphate => phosphate + D-Fructose 6-phosphate  (cytosol)
   Genes: 525367.9.peg.881

10. glucose-6-phosphate isomerase, EC 5.3.1.9
   D-Glucose 6-phosphate <=> D-Fructose 6-phosphate  (cytosol)
   Genes: 525367.9.peg.2383

11. phosphoglucomutase
   beta D-Glucose 1-phosphate <=> beta-D-glucose 6-phosphate  (cytosol)
   Genes: 525367.9.peg.1221 or 525367.9.peg.1252

12. phosphoglucomutase, EC 5.4.2.2, 5.4.2.5, 5.4.2.8
   D-Glucose 1-phosphate <=> D-Glucose 6-phosphate  (cytosol)
   Genes: 525367.9.peg.2268

13. Salicin 6 phosphate glucohydrolase
   H2O + Salicin 6-phosphate => 2-(Hydroxymethyl)phenol + beta-D-glucose 6-phosphate  (cytosol)
   Genes: (525367.9.peg.1165 and 525367.9.peg.1169) or 525367.9.peg.1177 or 525367.9.peg.1208 or 525367.9.peg.1909 or 525367.9.peg.1956 or 525367.9.peg.481 or 525367.9.peg.636 or 525367.9.peg.641

14. Arbutin 6-phosphate glucohydrolase, EC 3.2.1.86
   H2O + Arbutin 6-phosphate => D-Glucose 6-phosphate + Hydroquinone  (cytosol)
   Genes: (525367.9.peg.1165 and 525367.9.peg.1169) or 525367.9.peg.1177 or 525367.9.peg.1208 or 525367.9.peg.1909 or 525367.9.peg.1956 or 525367.9.peg.481 or 525367.9.peg.636 or 525367.9.peg.641

15. Arbutin 6-phosphate glucohydrolase
   H2O + Arbutin 6-phosphate => beta-D-glucose 6-phosphate + Hydroquinone  (cytosol)
   Genes: (525367.9.peg.1165 and 525367.9.peg.1169) or 525367.9.peg.1177 or 525367.9.peg.1208 or 525367.9.peg.1909 or 525367.9.peg.1956 or 525367.9.peg.481 or 525367.9.peg.636 or 525367.9.peg.641

16. alcohol dehydrogenase (ethanol), EC 1.1.1.1, 1.1.1.71
   NAD+ + ethanol <=> H+ + NADH + acetaldehyde  (cytosol)
   Genes: 525367.9.peg.235

17. aldehyde dehydrogenase (acetaldehyde, NAD), EC 1.2.1.3, 1.2.1.5
   H2O + NAD+ + acetaldehyde => 2 H+ + NADH + acetate  (cytosol)
   Genes: 525367.9.peg.1227

18. Thiamin diphosphate carboxylase
   Thiamine diphosphate + acetaldehyde <=> Hydroxy ethyl Thiamin diphosphate  (cytosol)
   Genes: 525367.9.peg.2283

19. aldehyde dehydrogenase D glyceraldehyde NAD
   H2O + NAD+ + D-Glyceraldehyde => 2 H+ + NADH + D-glycerate  (cytosol)
   Genes: 525367.9.peg.1227

20. 6-phospho-beta-glucosidase
   H2O + 6-Phospho-beta-D-glucosyl-(1,4)-D-glucose => D-Glucose 6-phosphate + D-glucose  (cytosol)
   Genes: (525367.9.peg.1165 and 525367.9.peg.1169) or 525367.9.peg.1177 or 525367.9.peg.1208 or 525367.9.peg.1909 or 525367.9.peg.1956 or 525367.9.peg.481 or 525367.9.peg.636 or 525367.9.peg.641

21. aldose 1-epimerase (glucose), reversible
   beta D-glucose <=> D-glucose  (cytosol)
   Genes: 525367.9.peg.1151 or 525367.9.peg.2253

22. hexokinase (D-glucose:ATP), EC 2.7.1.1, 2.7.1.2
   ATP + D-glucose => H+ + D-Glucose 6-phosphate + ADP  (cytosol)
   Genes: 525367.9.peg.563

23. enolase, EC 4.2.1.11
   D-Glycerate 2-phosphate <=> H2O + Phosphoenolpyruvate  (cytosol)
   Genes: 525367.9.peg.2302

24. pyruvate kinase, EC 2.7.1.40
   H+ + ADP + Phosphoenolpyruvate => ATP + pyruvate  (cytosol)
   Genes: 525367.9.peg.316

25. L-lactate dehydrogenase, EC 1.1.1.27
   NAD+ + (S)-lactate <=> H+ + NADH + pyruvate  (cytosol)
   Genes: 525367.9.peg.2117 or 525367.9.peg.618

26. pyruvate dehydrogenase (lipoamide), EC 1.2.4.1
   H+ + pyruvate + lipoamide => CO2 + S-Acetyldihydrolipoamide  (cytosol)

27. pyruvate dehydrogenase (dihydrolipoamide) reversible, EC 2.3.1.12, 2.3.1.168
   CoA + S-Acetyldihydrolipoamide <=> dihydrolipoamide + Acetyl-CoA  (cytosol)
   Genes: 525367.9.peg.59

28. pyruvate dehydrogenase (dihydrolipoamide dehydrogenase)
   dihydrolipoamide + NAD+ => H+ + NADH + lipoamide  (cytosol)
   Genes: 525367.9.peg.534 or 525367.9.peg.60

29. fructose-1-phosphate kinase, EC 2.7.1.56
   ATP + D-Fructose 1-phosphate => H+ + ADP + D-Fructose 1,6-bisphosphate  (cytosol)
   Genes: 525367.9.peg.654

30. ATPD-glucose 6-phosphotransferase
   ATP + beta D-glucose => H+ + beta-D-glucose 6-phosphate + ADP  (cytosol)
   Genes: 525367.9.peg.563

31. Phosphofructokinase, EC 2.7.1.11, 2.7.1.144, 2.7.1.56
   ATP + D-Tagatose 6-phosphate => H+ + ADP + D-Tagatose 1,6-biphosphate  (cytosol)
   Genes: 525367.9.peg.315 or 525367.9.peg.654

32. phosphoglycerate mutase, EC 5.4.2.1, 5.4.2.11, 5.4.2.12
   D-Glycerate 2-phosphate <=> 3-Phospho-D-glycerate  (cytosol)
   Genes: 525367.9.peg.2301 or 525367.9.peg.716

Genes: 525367.9.peg.1165, 525367.9.peg.1169, 525367.9.peg.1177, 525367.9.peg.1208, 525367.9.peg.1909, 525367.9.peg.1956, 525367.9.peg.481, 525367.9.peg.636, 525367.9.peg.641, 525367.9.peg.235, 525367.9.peg.1227, 525367.9.peg.2302, 525367.9.peg.2161, 525367.9.peg.881, 525367.9.peg.654, 525367.9.peg.2383, 525367.9.peg.1151, 525367.9.peg.2253, 525367.9.peg.1157, 525367.9.peg.2298, 525367.9.peg.563, 525367.9.peg.2117, 525367.9.peg.618, 525367.9.peg.59, 525367.9.peg.534, 525367.9.peg.60, 525367.9.peg.315, 525367.9.peg.2299, 525367.9.peg.2301, 525367.9.peg.716, 525367.9.peg.2268, 525367.9.peg.1221, 525367.9.peg.1252, 525367.9.peg.316, 525367.9.peg.2283, 525367.9.peg.2300